pyruvate fermentation to ethanol III in an organism or community that the file does not name
Subsystem of Mada106 (Talon-Jost/SynCom), a genome-scale metabolic model of an organism or community that the file does not name. It holds 17 reactions and 5 genes.

- NAD + Ethanol <-> H+ + NADH + Acetaldehyde in the cytosol. Ethanol:NAD+ oxidoreductase (EC 1.1.1.1), encoded by gnl_DSMZ_unitig_0_quiver_consensus_2879521_2878382.
- NAD + Glycerol <-> H+ + NADH + D-Glyceraldehyde in the cytosol. Glycerol:NAD+ oxidoreductase (EC 1.1.1.21, 1.1.1.139), encoded by gnl_DSMZ_unitig_0_quiver_consensus_2879521_2878382 or gnl_DSMZ_unitig_0_quiver_consensus_3015558_3014731 or gnl_DSMZ_unitig_0_quiver_consensus_3145534_3146394.
- NAD + Retinol <-> H+ + NADH + Retinal in the cytosol. Retinol:NAD+ oxidoreductase (EC 1.1.1.105), encoded by gnl_DSMZ_unitig_0_quiver_consensus_251566_252099 or gnl_DSMZ_unitig_0_quiver_consensus_2879521_2878382.
- H+ + NADH + Propanal <-> NAD + Optal in the cytosol. Propane-1,3-diol:NAD+ 1-oxidoreductase (EC 1.1.1.202), encoded by gnl_DSMZ_unitig_0_quiver_consensus_2871294_2872535 or gnl_DSMZ_unitig_0_quiver_consensus_2879521_2878382.
- NAD + 2-phenylethanol <-> H+ + NADH + alpha-Tolualdehyde in the cytosol. Phenylethylalcohol:NAD+ oxidoreductase (EC 1.1.1.1), encoded by gnl_DSMZ_unitig_0_quiver_consensus_2879521_2878382.
- NAD + Tyrosol <-> H+ + NADH + 4-Hydroxyphenylacetaldehyde in the cytosol. 4-Hydroxyphenylethanol:NAD+ oxidoreductase (EC 1.1.1.1), encoded by gnl_DSMZ_unitig_0_quiver_consensus_2879521_2878382.
- NAD + 5beta-Cholestane-3alpha,7alpha,26-triol <-> H+ + NADH + 3alpha,7alpha-Dihydroxy-5beta-cholestan-26-al in the cytosol. rxn03282 (EC 1.1.1.1), encoded by gnl_DSMZ_unitig_0_quiver_consensus_2879521_2878382.
- NAD + 3,4-Dihydroxyphenylethyleneglycol <-> H+ + NADH + 3,4-Dihydroxymandelaldehyde in the cytosol. 3,4-Dihydroxyphenylethyleneglycol:NAD+ oxidoreductase (EC 1.1.1.1), encoded by gnl_DSMZ_unitig_0_quiver_consensus_2879521_2878382.
- NAD + Isoamyl alcohol <-> H+ + NADH + 3-Methylbutanal in the cytosol. 3-Methylbutanol:NAD(P) oxidoreductase (EC 1.1.1.1), encoded by gnl_DSMZ_unitig_0_quiver_consensus_2879521_2878382.
- NAD + 1-Naphthalenemethanol <-> H+ + NADH + 1-Naphthaldehyde in the cytosol. 1-hydroxymethylnaphthalene:NAD+ oxidoreductase (EC 1.1.1.1), encoded by gnl_DSMZ_unitig_0_quiver_consensus_2879521_2878382.
- NAD + (2-Naphthyl)methanol <-> H+ + NADH + 2-Naphthaldehyde in the cytosol. (2-naphthyl)methanol:NAD+ oxidoreductase (EC 1.1.1.1), encoded by gnl_DSMZ_unitig_0_quiver_consensus_2879521_2878382.
- H+ + NADH + Chloral hydrate -> H2O + NAD + Trichloroethanol in the cytosol. Trichloroethanol:NAD+ oxidoreductase (EC 1.1.1.1), encoded by gnl_DSMZ_unitig_0_quiver_consensus_2879521_2878382.
- H+ + NADH + Aldophosphamide <-> NAD + Alcophosphamide in the cytosol. alcophosphamide:NAD+ oxidoreductase (EC 1.1.1.1), encoded by gnl_DSMZ_unitig_0_quiver_consensus_2879521_2878382.
- NAD + 2-Phenyl-1,3-propanediol monocarbamate <-> H+ + NADH + 3-Carbamoyl-2-phenylpropionaldehyde in the cytosol. 2-phenyl-1,3-propanediol monocarbamate:NAD+ oxidoreductase (EC 1.1.1.1), encoded by gnl_DSMZ_unitig_0_quiver_consensus_2879521_2878382.
- NAD + 4-Hydroxy-5-phenyltetrahydro-1,3-oxazin-2-one <-> H+ + NADH + 5-Phenyl-1,3-oxazinane-2,4-dione in the cytosol. 4-hydroxy-5-phenyltetrahydro-1,3-oxazin-2-one:NAD+ oxidoreductase (EC 1.1.1.1), encoded by gnl_DSMZ_unitig_0_quiver_consensus_2879521_2878382.
- NAD + trans-3-Chloro-2-propene-1-ol <-> H+ + NADH + 3-Chloroallyl aldehyde in the cytosol. trans-3-Chloro-2-propene-1-ol:NAD+ oxidoreductase (EC 1.1.1.1), encoded by gnl_DSMZ_unitig_0_quiver_consensus_2879521_2878382.
- NAD + cis-3-Chloro-2-propene-1-ol <-> H+ + NADH + cis-3-Chloroallyl aldehyde in the cytosol. cis-3-Chloro-2-propene-1-ol:NAD+ oxidoreductase (EC 1.1.1.1), encoded by gnl_DSMZ_unitig_0_quiver_consensus_2879521_2878382.